Carnobacterium_maltaromaticum_A35_bc79_testmultiplegenomes (TheMEMOLab/SalmonMicrobialGenomeAtlas_SMGA): Transport, extracellular (part 2 of 2)
Organism: Carnobacterium maltaromaticum
99 reactions and 253 genes.

56. L-malate reversible transport via proton symport
   proton [extracellular space] + L-malate [extracellular space] ⇌ proton [cytosol] + L-malate [cytosol]
   Genes: Carnobacterium_maltaromaticum_A35_bc79__testmultiplegenomes.RAST.CDS.35 or Carnobacterium_maltaromaticum_A35_bc79__testmultiplegenomes.RAST.CDS.34 or Carnobacterium_maltaromaticum_A35_bc79__testmultiplegenomes.RAST.CDS.33

57. D-mannose transport via PEP:Pyr PTS
   D-Mannose [extracellular space] + Phosphoenolpyruvate [cytosol] → D-Mannose 6-phosphate [cytosol] + Pyruvate [cytosol]
   Genes: (Carnobacterium_maltaromaticum_A35_bc79__testmultiplegenomes.RAST.CDS.4319 or Carnobacterium_maltaromaticum_A35_bc79__testmultiplegenomes.RAST.CDS.137 or Carnobacterium_maltaromaticum_A35_bc79__testmultiplegenomes.RAST.CDS.1204 or Carnobacterium_maltaromaticum_A35_bc79__testmultiplegenomes.RAST.CDS.138) or Carnobacterium_maltaromaticum_A35_bc79__testmultiplegenomes.RAST.CDS.2748 or Carnobacterium_maltaromaticum_A35_bc79__testmultiplegenomes.RAST.CDS.4322 or (Carnobacterium_maltaromaticum_A35_bc79__testmultiplegenomes.RAST.CDS.1199 or Carnobacterium_maltaromaticum_A35_bc79__testmultiplegenomes.RAST.CDS.135 or Carnobacterium_maltaromaticum_A35_bc79__testmultiplegenomes.RAST.CDS.134) or (Carnobacterium_maltaromaticum_A35_bc79__testmultiplegenomes.RAST.CDS.135 or Carnobacterium_maltaromaticum_A35_bc79__testmultiplegenomes.RAST.CDS.1201 or Carnobacterium_maltaromaticum_A35_bc79__testmultiplegenomes.RAST.CDS.4321 or Carnobacterium_maltaromaticum_A35_bc79__testmultiplegenomes.RAST.CDS.134) or (Carnobacterium_maltaromaticum_A35_bc79__testmultiplegenomes.RAST.CDS.1203 or Carnobacterium_maltaromaticum_A35_bc79__testmultiplegenomes.RAST.CDS.136 or Carnobacterium_maltaromaticum_A35_bc79__testmultiplegenomes.RAST.CDS.4320 or Carnobacterium_maltaromaticum_A35_bc79__testmultiplegenomes.RAST.CDS.1202) or Carnobacterium_maltaromaticum_A35_bc79__testmultiplegenomes.RAST.CDS.4402

58. D-methionine transport via ABC system
   ATP [cytosol] + Water [cytosol] + D-Methionine [extracellular space] → ADP [cytosol] + proton [cytosol] + D-Methionine [cytosol] + hydrogenphosphate [cytosol]
   Genes: (Carnobacterium_maltaromaticum_A35_bc79__testmultiplegenomes.RAST.CDS.1163 or Carnobacterium_maltaromaticum_A35_bc79__testmultiplegenomes.RAST.CDS.3335 or Carnobacterium_maltaromaticum_A35_bc79__testmultiplegenomes.RAST.CDS.1162) and (Carnobacterium_maltaromaticum_A35_bc79__testmultiplegenomes.RAST.CDS.1164 or Carnobacterium_maltaromaticum_A35_bc79__testmultiplegenomes.RAST.CDS.1165 or Carnobacterium_maltaromaticum_A35_bc79__testmultiplegenomes.RAST.CDS.212 or Carnobacterium_maltaromaticum_A35_bc79__testmultiplegenomes.RAST.CDS.3336)

59. L-methionine S-oxide transport via ABC system
   ATP [cytosol] + Water [cytosol] + L-Methionine Sulfoxide [extracellular space] → ADP [cytosol] + proton [cytosol] + L-Methionine Sulfoxide [cytosol] + hydrogenphosphate [cytosol]
   Genes: (Carnobacterium_maltaromaticum_A35_bc79__testmultiplegenomes.RAST.CDS.3335 or Carnobacterium_maltaromaticum_A35_bc79__testmultiplegenomes.RAST.CDS.1162 or Carnobacterium_maltaromaticum_A35_bc79__testmultiplegenomes.RAST.CDS.1163) and (Carnobacterium_maltaromaticum_A35_bc79__testmultiplegenomes.RAST.CDS.3336 or Carnobacterium_maltaromaticum_A35_bc79__testmultiplegenomes.RAST.CDS.212 or Carnobacterium_maltaromaticum_A35_bc79__testmultiplegenomes.RAST.CDS.1164 or Carnobacterium_maltaromaticum_A35_bc79__testmultiplegenomes.RAST.CDS.1165)

60. L-methionine R-oxide transport via ABC system
   ATP [cytosol] + Water [cytosol] + L-methionine-R-sulfoxide [extracellular space] → ADP [cytosol] + proton [cytosol] + L-methionine-R-sulfoxide [cytosol] + hydrogenphosphate [cytosol]
   Genes: (Carnobacterium_maltaromaticum_A35_bc79__testmultiplegenomes.RAST.CDS.212 or Carnobacterium_maltaromaticum_A35_bc79__testmultiplegenomes.RAST.CDS.3336 or Carnobacterium_maltaromaticum_A35_bc79__testmultiplegenomes.RAST.CDS.1165 or Carnobacterium_maltaromaticum_A35_bc79__testmultiplegenomes.RAST.CDS.1164) and (Carnobacterium_maltaromaticum_A35_bc79__testmultiplegenomes.RAST.CDS.3335 or Carnobacterium_maltaromaticum_A35_bc79__testmultiplegenomes.RAST.CDS.1162 or Carnobacterium_maltaromaticum_A35_bc79__testmultiplegenomes.RAST.CDS.1163)

61. L-methionine transport via ABC system
   ATP [cytosol] + Water [cytosol] + L-methionine [extracellular space] → ADP [cytosol] + proton [cytosol] + L-methionine [cytosol] + hydrogenphosphate [cytosol]
   Genes: ((Carnobacterium_maltaromaticum_A35_bc79__testmultiplegenomes.RAST.CDS.1165 or Carnobacterium_maltaromaticum_A35_bc79__testmultiplegenomes.RAST.CDS.1164 or Carnobacterium_maltaromaticum_A35_bc79__testmultiplegenomes.RAST.CDS.212 or Carnobacterium_maltaromaticum_A35_bc79__testmultiplegenomes.RAST.CDS.3336) and (Carnobacterium_maltaromaticum_A35_bc79__testmultiplegenomes.RAST.CDS.1162 or Carnobacterium_maltaromaticum_A35_bc79__testmultiplegenomes.RAST.CDS.3335 or Carnobacterium_maltaromaticum_A35_bc79__testmultiplegenomes.RAST.CDS.1163)) or (Carnobacterium_maltaromaticum_A35_bc79__testmultiplegenomes.RAST.CDS.3334 or Carnobacterium_maltaromaticum_A35_bc79__testmultiplegenomes.RAST.CDS.3333 or Carnobacterium_maltaromaticum_A35_bc79__testmultiplegenomes.RAST.CDS.1161)

62. mannitol transport via PEP:Pyr PTS
   D-Mannitol [extracellular space] + Phosphoenolpyruvate [cytosol] → D-Mannitol 1-phosphate [cytosol] + Pyruvate [cytosol]
   Genes: Carnobacterium_maltaromaticum_A35_bc79__testmultiplegenomes.RAST.CDS.2748 or (Carnobacterium_maltaromaticum_A35_bc79__testmultiplegenomes.RAST.CDS.2152 or Carnobacterium_maltaromaticum_A35_bc79__testmultiplegenomes.RAST.CDS.2154 or Carnobacterium_maltaromaticum_A35_bc79__testmultiplegenomes.RAST.CDS.305 or Carnobacterium_maltaromaticum_A35_bc79__testmultiplegenomes.RAST.CDS.2153 or Carnobacterium_maltaromaticum_A35_bc79__testmultiplegenomes.RAST.CDS.304) or (Carnobacterium_maltaromaticum_A35_bc79__testmultiplegenomes.RAST.CDS.304 or Carnobacterium_maltaromaticum_A35_bc79__testmultiplegenomes.RAST.CDS.2153 or Carnobacterium_maltaromaticum_A35_bc79__testmultiplegenomes.RAST.CDS.305 or Carnobacterium_maltaromaticum_A35_bc79__testmultiplegenomes.RAST.CDS.2152 or Carnobacterium_maltaromaticum_A35_bc79__testmultiplegenomes.RAST.CDS.2154) or Carnobacterium_maltaromaticum_A35_bc79__testmultiplegenomes.RAST.CDS.2149

63. manganese transport via ABC system, EC 3.6.3.35
   ATP [cytosol] + Water [cytosol] + Mn2+ [extracellular space] → ADP [cytosol] + proton [cytosol] + Mn2+ [cytosol] + hydrogenphosphate [cytosol]
   Genes: Carnobacterium_maltaromaticum_A35_bc79__testmultiplegenomes.RAST.CDS.3772 and Carnobacterium_maltaromaticum_A35_bc79__testmultiplegenomes.RAST.CDS.3775 and (Carnobacterium_maltaromaticum_A35_bc79__testmultiplegenomes.RAST.CDS.3773 or Carnobacterium_maltaromaticum_A35_bc79__testmultiplegenomes.RAST.CDS.3774)

64. manganese transport in via proton symport
   proton [extracellular space] + Mn2+ [extracellular space] → proton [cytosol] + Mn2+ [cytosol]
   Genes: Carnobacterium_maltaromaticum_A35_bc79__testmultiplegenomes.RAST.CDS.1968

65. Uptake of Nicotinic Acid
   Nicotinate [extracellular space] → Nicotinate [cytosol]

66. Sodium Proton Antiporter (H:Na Is 1:1)
   proton [extracellular space] + Sodium [cytosol] ⇌ proton [cytosol] + Sodium [extracellular space]
   Genes: (Carnobacterium_maltaromaticum_A35_bc79__testmultiplegenomes.RAST.CDS.3731 or Carnobacterium_maltaromaticum_A35_bc79__testmultiplegenomes.RAST.CDS.2496 or Carnobacterium_maltaromaticum_A35_bc79__testmultiplegenomes.RAST.CDS.463 or Carnobacterium_maltaromaticum_A35_bc79__testmultiplegenomes.RAST.CDS.2790 or Carnobacterium_maltaromaticum_A35_bc79__testmultiplegenomes.RAST.CDS.464 or Carnobacterium_maltaromaticum_A35_bc79__testmultiplegenomes.RAST.CDS.2789) or (Carnobacterium_maltaromaticum_A35_bc79__testmultiplegenomes.RAST.CDS.2789 or Carnobacterium_maltaromaticum_A35_bc79__testmultiplegenomes.RAST.CDS.464 or Carnobacterium_maltaromaticum_A35_bc79__testmultiplegenomes.RAST.CDS.463 or Carnobacterium_maltaromaticum_A35_bc79__testmultiplegenomes.RAST.CDS.2790 or Carnobacterium_maltaromaticum_A35_bc79__testmultiplegenomes.RAST.CDS.3731 or Carnobacterium_maltaromaticum_A35_bc79__testmultiplegenomes.RAST.CDS.2496) or (Carnobacterium_maltaromaticum_A35_bc79__testmultiplegenomes.RAST.CDS.764 or Carnobacterium_maltaromaticum_A35_bc79__testmultiplegenomes.RAST.CDS.763 or Carnobacterium_maltaromaticum_A35_bc79__testmultiplegenomes.RAST.CDS.762) or Carnobacterium_maltaromaticum_A35_bc79__testmultiplegenomes.RAST.CDS.4221 or Carnobacterium_maltaromaticum_A35_bc79__testmultiplegenomes.RAST.CDS.4222 or Carnobacterium_maltaromaticum_A35_bc79__testmultiplegenomes.RAST.CDS.4220 or (Carnobacterium_maltaromaticum_A35_bc79__testmultiplegenomes.RAST.CDS.778 or Carnobacterium_maltaromaticum_A35_bc79__testmultiplegenomes.RAST.CDS.777) or (Carnobacterium_maltaromaticum_A35_bc79__testmultiplegenomes.RAST.CDS.1420 or Carnobacterium_maltaromaticum_A35_bc79__testmultiplegenomes.RAST.CDS.247) or Carnobacterium_maltaromaticum_A35_bc79__testmultiplegenomes.RAST.CDS.3236 or Carnobacterium_maltaromaticum_A35_bc79__testmultiplegenomes.RAST.CDS.1722 or Carnobacterium_maltaromaticum_A35_bc79__testmultiplegenomes.RAST.CDS.1724 or Carnobacterium_maltaromaticum_A35_bc79__testmultiplegenomes.RAST.CDS.3755

67. Transport of Ammonium ion
   Ammonium [extracellular space] ⇌ Ammonium [cytosol]

68. O2 transport in via diffusion
   O2 [extracellular space] → O2 [cytosol]

69. Lead (Pb+2) ABC transporter
   ATP [cytosol] + Water [cytosol] + Lead [cytosol] → ADP [cytosol] + proton [cytosol] + Lead [extracellular space] + hydrogenphosphate [cytosol]
   Genes: Carnobacterium_maltaromaticum_A35_bc79__testmultiplegenomes.RAST.CDS.830 or Carnobacterium_maltaromaticum_A35_bc79__testmultiplegenomes.RAST.CDS.1698 or Carnobacterium_maltaromaticum_A35_bc79__testmultiplegenomes.RAST.CDS.1697 or Carnobacterium_maltaromaticum_A35_bc79__testmultiplegenomes.RAST.CDS.2841 or Carnobacterium_maltaromaticum_A35_bc79__testmultiplegenomes.RAST.CDS.847 or Carnobacterium_maltaromaticum_A35_bc79__testmultiplegenomes.RAST.CDS.3723 or Carnobacterium_maltaromaticum_A35_bc79__testmultiplegenomes.RAST.CDS.1696 or Carnobacterium_maltaromaticum_A35_bc79__testmultiplegenomes.RAST.CDS.848 or Carnobacterium_maltaromaticum_A35_bc79__testmultiplegenomes.RAST.CDS.4175 or Carnobacterium_maltaromaticum_A35_bc79__testmultiplegenomes.RAST.CDS.2840

70. L-phenylalanine reversible transport via proton symport
   proton [extracellular space] + L-phenylalanine [extracellular space] ⇌ proton [cytosol] + L-phenylalanine [cytosol]

71. phosphate transport via ABC system, EC 3.6.3.27
   ATP [cytosol] + Water [cytosol] + hydrogenphosphate [extracellular space] → ADP [cytosol] + proton [cytosol] + 2 hydrogenphosphate [cytosol]
   Genes: (Carnobacterium_maltaromaticum_A35_bc79__testmultiplegenomes.RAST.CDS.3124 or Carnobacterium_maltaromaticum_A35_bc79__testmultiplegenomes.RAST.CDS.3125 or Carnobacterium_maltaromaticum_A35_bc79__testmultiplegenomes.RAST.CDS.3123) or Carnobacterium_maltaromaticum_A35_bc79__testmultiplegenomes.RAST.CDS.3122 or (Carnobacterium_maltaromaticum_A35_bc79__testmultiplegenomes.RAST.CDS.3117 or Carnobacterium_maltaromaticum_A35_bc79__testmultiplegenomes.RAST.CDS.3116) or (Carnobacterium_maltaromaticum_A35_bc79__testmultiplegenomes.RAST.CDS.997 or Carnobacterium_maltaromaticum_A35_bc79__testmultiplegenomes.RAST.CDS.180 or Carnobacterium_maltaromaticum_A35_bc79__testmultiplegenomes.RAST.CDS.998 or Carnobacterium_maltaromaticum_A35_bc79__testmultiplegenomes.RAST.CDS.4112 or Carnobacterium_maltaromaticum_A35_bc79__testmultiplegenomes.RAST.CDS.2355 or Carnobacterium_maltaromaticum_A35_bc79__testmultiplegenomes.RAST.CDS.3498 or Carnobacterium_maltaromaticum_A35_bc79__testmultiplegenomes.RAST.CDS.1166 or Carnobacterium_maltaromaticum_A35_bc79__testmultiplegenomes.RAST.CDS.3510 or Carnobacterium_maltaromaticum_A35_bc79__testmultiplegenomes.RAST.CDS.3713 or Carnobacterium_maltaromaticum_A35_bc79__testmultiplegenomes.RAST.CDS.181 or Carnobacterium_maltaromaticum_A35_bc79__testmultiplegenomes.RAST.CDS.177 or Carnobacterium_maltaromaticum_A35_bc79__testmultiplegenomes.RAST.CDS.769 or Carnobacterium_maltaromaticum_A35_bc79__testmultiplegenomes.RAST.CDS.3440 or Carnobacterium_maltaromaticum_A35_bc79__testmultiplegenomes.RAST.CDS.178) or (Carnobacterium_maltaromaticum_A35_bc79__testmultiplegenomes.RAST.CDS.3121 or Carnobacterium_maltaromaticum_A35_bc79__testmultiplegenomes.RAST.CDS.3120)

72. Pantothenate reversible transport via proton symport
   proton [extracellular space] + (R)-Pantothenate [extracellular space] ⇌ proton [cytosol] + (R)-Pantothenate [cytosol]

73. Putrescine-ABC transport, EC 3.6.3.31
   ATP [cytosol] + Water [cytosol] + Putrescine [extracellular space] → ADP [cytosol] + proton [cytosol] + hydrogenphosphate [cytosol] + Putrescine [cytosol]
   Genes: (Carnobacterium_maltaromaticum_A35_bc79__testmultiplegenomes.RAST.CDS.4120 or Carnobacterium_maltaromaticum_A35_bc79__testmultiplegenomes.RAST.CDS.469) or (Carnobacterium_maltaromaticum_A35_bc79__testmultiplegenomes.RAST.CDS.4118 or Carnobacterium_maltaromaticum_A35_bc79__testmultiplegenomes.RAST.CDS.471 or Carnobacterium_maltaromaticum_A35_bc79__testmultiplegenomes.RAST.CDS.470) or (Carnobacterium_maltaromaticum_A35_bc79__testmultiplegenomes.RAST.CDS.4119 or Carnobacterium_maltaromaticum_A35_bc79__testmultiplegenomes.RAST.CDS.466) or (Carnobacterium_maltaromaticum_A35_bc79__testmultiplegenomes.RAST.CDS.4121 or Carnobacterium_maltaromaticum_A35_bc79__testmultiplegenomes.RAST.CDS.468 or Carnobacterium_maltaromaticum_A35_bc79__testmultiplegenomes.RAST.CDS.467)

74. riboflavin transport in via proton symport reversible
   proton [extracellular space] + Riboflavin [extracellular space] ⇌ proton [cytosol] + Riboflavin [cytosol]
   Genes: Carnobacterium_maltaromaticum_A35_bc79__testmultiplegenomes.RAST.CDS.1826

75. D-ribose transport via ABC system, EC 3.6.3.17
   ATP [cytosol] + Water [cytosol] + D-ribose [extracellular space] → ADP [cytosol] + proton [cytosol] + hydrogenphosphate [cytosol] + D-ribose [cytosol]
   Genes: Carnobacterium_maltaromaticum_A35_bc79__testmultiplegenomes.RAST.CDS.3348 or Carnobacterium_maltaromaticum_A35_bc79__testmultiplegenomes.RAST.CDS.3347 or Carnobacterium_maltaromaticum_A35_bc79__testmultiplegenomes.RAST.CDS.3351 or (Carnobacterium_maltaromaticum_A35_bc79__testmultiplegenomes.RAST.CDS.3350 or Carnobacterium_maltaromaticum_A35_bc79__testmultiplegenomes.RAST.CDS.3349)

76. salicin transport via PEP:Pyr PTS
   Phosphoenolpyruvate [cytosol] + Salicin [extracellular space] → Pyruvate [cytosol] + Salicin 6-phosphate [cytosol]
   Genes: Carnobacterium_maltaromaticum_A35_bc79__testmultiplegenomes.RAST.CDS.2748

77. D sorbitol transport via PEPPyr PTS
   Phosphoenolpyruvate [cytosol] + D-glucitol [extracellular space] → Pyruvate [cytosol] + D-Sorbitol 6-phosphate [cytosol]
   Genes: Carnobacterium_maltaromaticum_A35_bc79__testmultiplegenomes.RAST.CDS.2748 or Carnobacterium_maltaromaticum_A35_bc79__testmultiplegenomes.RAST.CDS.931

78. Siroheme transport via ABC system
   ATP [cytosol] + Water [cytosol] + Siroheme [extracellular space] → ADP [cytosol] + proton [cytosol] + hydrogenphosphate [cytosol] + Siroheme [cytosol]

79. sulfate transport in via proton symport
   proton [extracellular space] + sulfate [extracellular space] ⇌ proton [cytosol] + sulfate [cytosol]
   Genes: Carnobacterium_maltaromaticum_A35_bc79__testmultiplegenomes.RAST.CDS.1950 or Carnobacterium_maltaromaticum_A35_bc79__testmultiplegenomes.RAST.CDS.1951

80. spermidine transport via ABC system, EC 3.6.3.31
   ATP [cytosol] + Water [cytosol] + Spermidine [extracellular space] → ADP [cytosol] + proton [cytosol] + hydrogenphosphate [cytosol] + Spermidine [cytosol]
   Genes: (Carnobacterium_maltaromaticum_A35_bc79__testmultiplegenomes.RAST.CDS.469 or Carnobacterium_maltaromaticum_A35_bc79__testmultiplegenomes.RAST.CDS.4120) or (Carnobacterium_maltaromaticum_A35_bc79__testmultiplegenomes.RAST.CDS.4118 or Carnobacterium_maltaromaticum_A35_bc79__testmultiplegenomes.RAST.CDS.471 or Carnobacterium_maltaromaticum_A35_bc79__testmultiplegenomes.RAST.CDS.470) or (Carnobacterium_maltaromaticum_A35_bc79__testmultiplegenomes.RAST.CDS.466 or Carnobacterium_maltaromaticum_A35_bc79__testmultiplegenomes.RAST.CDS.4119) or (Carnobacterium_maltaromaticum_A35_bc79__testmultiplegenomes.RAST.CDS.4121 or Carnobacterium_maltaromaticum_A35_bc79__testmultiplegenomes.RAST.CDS.468 or Carnobacterium_maltaromaticum_A35_bc79__testmultiplegenomes.RAST.CDS.467)

81. succinate transport via proton symport
   proton [extracellular space] + Succinate [extracellular space] ⇌ proton [cytosol] + Succinate [cytosol]

82. sucrose transport via PEP:Pyr PTS
   Phosphoenolpyruvate [cytosol] + Sucrose [extracellular space] → Pyruvate [cytosol] + Sucrose 6-phosphate [cytosol]
   Genes: Carnobacterium_maltaromaticum_A35_bc79__testmultiplegenomes.RAST.CDS.603 or Carnobacterium_maltaromaticum_A35_bc79__testmultiplegenomes.RAST.CDS.603 or Carnobacterium_maltaromaticum_A35_bc79__testmultiplegenomes.RAST.CDS.2748

83. Thiamine Transport in via Proton Antiport
   proton [cytosol] + Thiamin [extracellular space] ⇌ proton [extracellular space] + Thiamin [cytosol]

84. trehalose transport via PEP:Pyr PTS, EC 2.7.1.69
   Phosphoenolpyruvate [cytosol] + Trehalose [extracellular space] → Pyruvate [cytosol] + alpha,alpha-Trehalose 6-phosphate [cytosol]
   Genes: (Carnobacterium_maltaromaticum_A35_bc79__testmultiplegenomes.RAST.CDS.4279 or Carnobacterium_maltaromaticum_A35_bc79__testmultiplegenomes.RAST.CDS.4278) or (Carnobacterium_maltaromaticum_A35_bc79__testmultiplegenomes.RAST.CDS.4279 or Carnobacterium_maltaromaticum_A35_bc79__testmultiplegenomes.RAST.CDS.4278) or Carnobacterium_maltaromaticum_A35_bc79__testmultiplegenomes.RAST.CDS.2748

85. L-tryptophan reversible transport via proton symport
   proton [extracellular space] + L-tryptophan [extracellular space] ⇌ proton [cytosol] + L-tryptophan [cytosol]

86. Tetradecanoate transport via proton symport
   proton [extracellular space] + tetradecanoate (n-C14:0) [extracellular space] → proton [cytosol] + tetradecanoate (n-C14:0) [cytosol]

87. uracil transport in via proton symport
   proton [extracellular space] + uracil [extracellular space] → proton [cytosol] + uracil [cytosol]
   Genes: Carnobacterium_maltaromaticum_A35_bc79__testmultiplegenomes.RAST.CDS.2034 or Carnobacterium_maltaromaticum_A35_bc79__testmultiplegenomes.RAST.CDS.2034

88. Urea Transport via Facilitate Diffusion
   Urea [extracellular space] ⇌ Urea [cytosol]
   Genes: Carnobacterium_maltaromaticum_A35_bc79__testmultiplegenomes.RAST.CDS.1142

89. L-valine transport via ABC system
   ATP [cytosol] + Water [cytosol] + L-valine [extracellular space] → ADP [cytosol] + proton [cytosol] + hydrogenphosphate [cytosol] + L-valine [cytosol]
   Genes: Carnobacterium_maltaromaticum_A35_bc79__testmultiplegenomes.RAST.CDS.1012 or (Carnobacterium_maltaromaticum_A35_bc79__testmultiplegenomes.RAST.CDS.1013 or Carnobacterium_maltaromaticum_A35_bc79__testmultiplegenomes.RAST.CDS.1014) or (Carnobacterium_maltaromaticum_A35_bc79__testmultiplegenomes.RAST.CDS.1010 or Carnobacterium_maltaromaticum_A35_bc79__testmultiplegenomes.RAST.CDS.1009) or Carnobacterium_maltaromaticum_A35_bc79__testmultiplegenomes.RAST.CDS.1011 or Carnobacterium_maltaromaticum_A35_bc79__testmultiplegenomes.RAST.CDS.1015

90. xanthine transport in via proton symport
   proton [extracellular space] + Xanthine [extracellular space] → proton [cytosol] + Xanthine [cytosol]
   Genes: Carnobacterium_maltaromaticum_A35_bc79__testmultiplegenomes.RAST.CDS.1036

91. zinc transport via ABC system, EC 3.6.3.5
   ATP [cytosol] + Water [cytosol] + Zinc [extracellular space] → ADP [cytosol] + proton [cytosol] + hydrogenphosphate [cytosol] + Zinc [cytosol]
   Genes: Carnobacterium_maltaromaticum_A35_bc79__testmultiplegenomes.RAST.CDS.713 or (Carnobacterium_maltaromaticum_A35_bc79__testmultiplegenomes.RAST.CDS.491 or Carnobacterium_maltaromaticum_A35_bc79__testmultiplegenomes.RAST.CDS.492) or Carnobacterium_maltaromaticum_A35_bc79__testmultiplegenomes.RAST.CDS.490 or (Carnobacterium_maltaromaticum_A35_bc79__testmultiplegenomes.RAST.CDS.489 or Carnobacterium_maltaromaticum_A35_bc79__testmultiplegenomes.RAST.CDS.488)

92. Major Facilitator (Mfs) Tcdb:2.A.18.6.3
   L-glutamate [extracellular space] + Sodium [extracellular space] → L-glutamate [cytosol] + Sodium [cytosol]
   Genes: Carnobacterium_maltaromaticum_A35_bc79__testmultiplegenomes.RAST.CDS.1281 or Carnobacterium_maltaromaticum_A35_bc79__testmultiplegenomes.RAST.CDS.1044 or Carnobacterium_maltaromaticum_A35_bc79__testmultiplegenomes.RAST.CDS.1045

93. Y+Lat2 Utilized Transport
   L-arginine [extracellular space] + Ornithine [cytosol] ⇌ L-arginine [cytosol] + Ornithine [extracellular space]
   Genes: Carnobacterium_maltaromaticum_A35_bc79__testmultiplegenomes.RAST.CDS.327 or Carnobacterium_maltaromaticum_A35_bc79__testmultiplegenomes.RAST.CDS.328 or Carnobacterium_maltaromaticum_A35_bc79__testmultiplegenomes.RAST.CDS.1154

94. Copper transport via ABC system, EC 3.6.3.4
   ATP [cytosol] + Cu2+ [extracellular space] + Water [cytosol] → ADP [cytosol] + Cu2+ [cytosol] + proton [cytosol] + hydrogenphosphate [cytosol]
   Genes: Carnobacterium_maltaromaticum_A35_bc79__testmultiplegenomes.RAST.CDS.847 or Carnobacterium_maltaromaticum_A35_bc79__testmultiplegenomes.RAST.CDS.3723 or Carnobacterium_maltaromaticum_A35_bc79__testmultiplegenomes.RAST.CDS.1696 or Carnobacterium_maltaromaticum_A35_bc79__testmultiplegenomes.RAST.CDS.4175 or Carnobacterium_maltaromaticum_A35_bc79__testmultiplegenomes.RAST.CDS.848 or Carnobacterium_maltaromaticum_A35_bc79__testmultiplegenomes.RAST.CDS.2840 or Carnobacterium_maltaromaticum_A35_bc79__testmultiplegenomes.RAST.CDS.830 or Carnobacterium_maltaromaticum_A35_bc79__testmultiplegenomes.RAST.CDS.1698 or Carnobacterium_maltaromaticum_A35_bc79__testmultiplegenomes.RAST.CDS.1697 or Carnobacterium_maltaromaticum_A35_bc79__testmultiplegenomes.RAST.CDS.2841

95. Copper export via ATPase, EC 3.6.3, 3.6.3.4
   ATP [cytosol] + Cu2+ [cytosol] + Water [cytosol] → ADP [cytosol] + Cu2+ [extracellular space] + proton [cytosol] + hydrogenphosphate [cytosol]
   Genes: Carnobacterium_maltaromaticum_A35_bc79__testmultiplegenomes.RAST.CDS.1696 or Carnobacterium_maltaromaticum_A35_bc79__testmultiplegenomes.RAST.CDS.847 or Carnobacterium_maltaromaticum_A35_bc79__testmultiplegenomes.RAST.CDS.3723 or Carnobacterium_maltaromaticum_A35_bc79__testmultiplegenomes.RAST.CDS.2840 or Carnobacterium_maltaromaticum_A35_bc79__testmultiplegenomes.RAST.CDS.4175 or Carnobacterium_maltaromaticum_A35_bc79__testmultiplegenomes.RAST.CDS.848 or Carnobacterium_maltaromaticum_A35_bc79__testmultiplegenomes.RAST.CDS.830 or Carnobacterium_maltaromaticum_A35_bc79__testmultiplegenomes.RAST.CDS.2841 or Carnobacterium_maltaromaticum_A35_bc79__testmultiplegenomes.RAST.CDS.1697 or Carnobacterium_maltaromaticum_A35_bc79__testmultiplegenomes.RAST.CDS.1698

96. formate transport in via proton symport
   Formate [extracellular space] + proton [extracellular space] ⇌ Formate [cytosol] + proton [cytosol]
   Genes: Carnobacterium_maltaromaticum_A35_bc79__testmultiplegenomes.RAST.CDS.3405

97. OxalateFormate antiporter
   Formate [cytosol] + oxalate(2-) [extracellular space] ⇌ Formate [extracellular space] + oxalate(2-) [cytosol]
   Genes: Carnobacterium_maltaromaticum_A35_bc79__testmultiplegenomes.RAST.CDS.1050

98. magnesium transport via ABC system, EC 3.6.3.2
   ATP [cytosol] + Water [cytosol] + magnesium [extracellular space] → ADP [cytosol] + proton [cytosol] + magnesium [cytosol] + hydrogenphosphate [cytosol]

99. magnesium transport in/out via permease (no H+)
   magnesium [cytosol] ⇌ magnesium [extracellular space]
   Genes: Carnobacterium_maltaromaticum_A35_bc79__testmultiplegenomes.RAST.CDS.2527 or Carnobacterium_maltaromaticum_A35_bc79__testmultiplegenomes.RAST.CDS.2528 or Carnobacterium_maltaromaticum_A35_bc79__testmultiplegenomes.RAST.CDS.131 or Carnobacterium_maltaromaticum_A35_bc79__testmultiplegenomes.RAST.CDS.3969 or Carnobacterium_maltaromaticum_A35_bc79__testmultiplegenomes.RAST.CDS.3970